AGORA2 Staphylococcus epidermidis VCU071: Glycolysis/gluconeogenesis
Organism: Staphylococcus epidermidis VCU071
31 reactions and 55 genes.

1. alcohol dehydrogenase (ethanol) (ALCD2x), EC 1.1.1.1, 1.1.1.71
   Ethanol + NAD+ <=> Acetaldehyde + H+ + NADH  (cytosol)
   Genes: (WP_002474078.1 or WP_002474802.1 or SEVCU071_RS03000 or SEVCU071_RS11010) or (SEVCU071_RS11010 or SEVCU071_RS03000 or WP_002474802.1 or WP_002474078.1)

2. Aldehyde Dehydrogenase (Acetaldehyde, NAD) (ALDD2x), EC 1.2.1.3, 1.2.1.5
   Acetaldehyde + H2O + NAD+ => Acetate + 2 H+ + NADH  (cytosol)
   Genes: WP_002474625.1 or SEVCU071_RS04695 or WP_002474841.1 or WP_002474777.1 or SEVCU071_RS01535 or WP_002468098.1

3. Acetyl Coenzyme A Synthetase (ACS), EC 6.2.1.1
   Acetate + ATP + CoA => Acetyl-CoA + AMP + Diphosphate  (cytosol)

4. pyruvate dehydrogenase (dihydrolipoamide) reversible (PDHbr), EC 2.3.1.12
   S-Acetyldihydrolipoamide + CoA <=> Acetyl-CoA + dihydrolipoamide  (cytosol)
   Genes: SEVCU071_RS02015 or SEVCU071_RS09685

5. pyruvate dehydrogenase (dihydrolipoamide dehydrogenase) (PDHc), EC 1.8.1.4
   dihydrolipoamide + NAD+ => H+ + lipoamide + NADH  (cytosol)
   Genes: SEVCU071_RS07780 or WP_002474398.1 or SEVCU071_RS02010 or SEVCU071_RS09670 or SEVCU071_RS02950

6. Thiamin diphosphate carboxylase (THMPPC)
   Acetaldehyde + Thiamine diphosphate <=> Hydroxy ethyl Thiamin diphosphate  (cytosol)
   Genes: (WP_002474027.1 or SEVCU071_RS05615) or (SEVCU071_RS05615 or WP_002474027.1)

7. aldehyde dehydrogenase D glyceraldehyde NAD (ALDD8x)
   D-Glyceraldehyde + H2O + NAD+ => D-glycerate + 2 H+ + NADH  (cytosol)
   Genes: WP_002474777.1 or SEVCU071_RS01535 or WP_002468098.1 or WP_002474625.1 or SEVCU071_RS04695 or WP_002474841.1

8. Enolase (ENO), EC 4.2.1.11
   D-Glycerate 2-phosphate <=> H2O + Phosphoenolpyruvate  (cytosol)
   Genes: 904325.3.1072_3.peg

9. Pyruvate Kinase (PYK), EC 2.7.1.40
   ADP + H+ + Phosphoenolpyruvate => ATP + Pyruvate  (cytosol)
   Genes: 904325.3.1086_36.peg

10. L-Lactate Dehydrogenase (LDH_L), EC 1.1.1.27
   L-lactate + NAD+ <=> H+ + NADH + Pyruvate  (cytosol)
   Genes: (SEVCU071_RS06985 or EQW00_RS01975) or (EQW00_RS01975 or SEVCU071_RS06985)

11. Pyruvate,phosphate dikinase. (PPDK), EC 2.7.9.1
   ATP + phosphate + Pyruvate => AMP + H+ + Phosphoenolpyruvate + Diphosphate  (cytosol)
   Genes: WP_002474205.1 or SEVCU071_RS04270

12. fructose-1-phosphate kinase (FRUK), EC 2.7.1.56
   ATP + D-Fructose 1-phosphate => ADP + D-Fructose 1,6-bisphosphate + H+  (cytosol)
   Genes: (SEVCU071_RS03430 or WP_001830344.1) and (WP_002474084.1 or SEVCU071_RS05205)

13. Fructose-Bisphosphate Aldolase (FBA), EC 4.1.2.13
   D-Fructose 1,6-bisphosphate <=> Dihydroxyacetone phosphate + Glyceraldehyde 3-phosphate  (cytosol)
   Genes: 904325.3.1402_4.peg or 904325.3.1969_5.peg

14. Triose-Phosphate Isomerase (TPI), EC 5.3.1.1
   Dihydroxyacetone phosphate <=> Glyceraldehyde 3-phosphate  (cytosol)
   Genes: 904325.3.1070_45.peg

15. Glyceraldehyde-3-Phosphate Dehydrogenase (GAPD), EC 1.2.1.12, 1.2.1.59
   Glyceraldehyde 3-phosphate + NAD+ + phosphate <=> 3-Phospho-D-glyceroyl phosphate + H+ + NADH  (cytosol)

16. Acylphosphatase (ACYP), EC 3.6.1.7
   3-Phospho-D-glyceroyl phosphate + H2O => 3-Phospho-D-glycerate + H+ + phosphate  (cytosol)
   Genes: SEVCU071_RS08295

17. Phosphoglycerate Kinase (PGK), EC 2.7.2.3
   3-Phospho-D-glycerate + ATP <=> 3-Phospho-D-glyceroyl phosphate + ADP  (cytosol)
   Genes: 904325.3.1069_30.peg

18. Diphosphoglyceromutase (DPGM), EC 5.4.2.4
   3-Phospho-D-glyceroyl phosphate <=> 2,3-bisphosphonato-D-glycerate(5-) + H+  (cytosol)
   Genes: SEVCU071_RS00255

19. D-Glyceraldehyde-3-phosphate:NADP+ oxidoreductase(phosphorylating) (GAPD_NADP), EC 1.2.1.13, 1.2.1.59
   Glyceraldehyde 3-phosphate + NADP+ + phosphate <=> 3-Phospho-D-glyceroyl phosphate + H+ + NADPH  (cytosol)
   Genes: 904325.3.1320_12.peg or 904325.3.2168_15.peg

20. Phosphoglycerate Mutase (PGM), EC 5.4.2.1, 5.4.2.11, 5.4.2.12
   D-Glycerate 2-phosphate <=> 3-Phospho-D-glycerate  (cytosol)
   Genes: 904325.3.1071_34.peg or 904325.3.2173_33.peg

21. Fructose-Bisphosphatase (FBP), EC 3.1.3.11
   D-Fructose 1,6-bisphosphate + H2O => D-Fructose 6-phosphate + phosphate  (cytosol)
   Genes: 904325.3.2244_9.peg

22. beta-D-Glucose 6-phosphate ketol-isomerase (G6PI3), EC 5.3.1.9
   beta-D-glucose 6-phosphate <=> D-Fructose 6-phosphate  (cytosol)
   Genes: EQW00_RS09345 or SEVCU071_RS02485

23. Phosphofructokinase (PFK), EC 2.7.1.11
   ATP + D-Fructose 6-phosphate => ADP + D-Fructose 1,6-bisphosphate + H+  (cytosol)
   Genes: 904325.3.1087_22.peg

24. Glucose-6-Phosphate Isomerase (PGI), EC 5.3.1.9
   D-Glucose 6-phosphate <=> D-Fructose 6-phosphate  (cytosol)
   Genes: 904325.3.1794_27.peg

25. aldose 1-epimerase (glucose), reversible (GALM1r), EC 5.1.3.3
   beta D-glucose <=> D-glucose  (cytosol)
   Genes: SEVCU071_RS02680

26. Hexokinase (D-Glucose:ATP) (HEX1), EC 2.7.1.1, 2.7.1.2
   ATP + D-glucose => ADP + D-Glucose 6-phosphate + H+  (cytosol)
   Genes: WP_002473556.1 or SEVCU071_RS07635

27. alpha-D-Glucose 6-phosphate ketol-isomerase (G6PI), EC 5.3.1.9
   D-Glucose 6-phosphate <=> beta-D-glucose 6-phosphate  (cytosol)
   Genes: SEVCU071_RS02485 or EQW00_RS09345

28. Phosphoglucomutase (PGMT), EC 5.4.2.2, 5.4.2.5, 5.4.2.8
   D-Glucose 1-phosphate <=> D-Glucose 6-phosphate  (cytosol)
   Genes: WP_002474788.1

29. ATPD-glucose 6-phosphotransferase (HEXb), EC 2.7.1.1
   ATP + beta D-glucose => ADP + beta-D-glucose 6-phosphate + H+  (cytosol)
   Genes: SEVCU071_RS07635 or WP_002473556.1

30. 3-Phospho-D-erythronate hydro-lyase (PEHL)
   3-Phospho-D-erythronate <=> H2O + Phosphoenol-4-deoxy-3-tetrulosonate  (cytosol)
   Genes: SEVCU071_RS01005 or WP_002474673.1

31. Phosphofructokinase (PFK_2), EC 2.7.1.11
   ATP + D-Tagatose 6-phosphate => ADP + H+ + D-Tagatose 1,6-biphosphate  (cytosol)
   Genes: ((SEVCU071_RS05205 or WP_002474084.1) and (SEVCU071_RS03430 or WP_001830344.1)) or SEVCU071_RS05775 or (SEVCU071_RS04875 or SEVCU071_RS04870 or WP_002474112.1) or WP_002473229.1